One subsystem of importModel (LabFisUFV/lista-GEM), a genome-scale metabolic model of Yarrowia lipolytica CLIB122: 83 reactions and 24 genes.

1. acetyl-CoA C-acyltransferase (palmitoyl-CoA), EC 2.3.1.16
   3-oxooctadecanoyl-CoA + CoA -> acetyl-CoA + palmitoyl-CoA  (peroxisome)
   Genes: YALI0E18568g
   Note: Reaction included due to orthology and bidirectional BLAST with S. cerevisiae gene, added by getModelFromHomology

2. carnitine O-acetyltransferase, EC 2.3.1.7
   (R)-carnitine + acetyl-CoA -> CoA + O-acetylcarnitine  (peroxisome)
   Genes: YALI0B10340g
   Note: Reaction included due to orthology with S. cerevisiae gene, added by getModelFromHomology

3. acyl-CoA oxidase (hexadecanoyl-CoA), EC 1.3.3.6
   oxygen + palmitoyl-CoA -> hexadec-2-enoyl-CoA + hydrogen peroxide  (peroxisome)
   Genes: YALI0D24750g

4. fatty-acid--CoA ligase (hexadecanoate), EC 6.2.1.3
   ATP + CoA + palmitate <-> AMP + palmitoyl-CoA + diphosphate  (peroxisome)
   Genes: YALI0E16016g
   Note: Reaction included due to orthology with S. cerevisiae gene

5. acetyl-CoA C-acyltransferase (tetracosanoyl-CoA), EC 2.3.1.16
   3-oxohexacosanoyl-CoA + CoA -> acetyl-CoA + tetracosanoyl-CoA  (peroxisome)
   Genes: YALI0E18568g
   Note: Reaction included due to orthology and bidirectional BLAST with S. cerevisiae gene, added by getModelFromHomology

6. acyl-CoA oxidase (tetracosanoyl-CoA), EC 1.3.3.6
   oxygen + tetracosanoyl-CoA -> hydrogen peroxide + trans-tetracos-2-enoyl-CoA  (peroxisome)
   Genes: YALI0E32835g or YALI0E06567g or YALI0D24750g or YALI0C23859g or YALI0E27654g or YALI0F10857g
   Note: POX2, POX4, POX5

7. acetyl-CoA C-acyltransferase (myristoyl-CoA), EC 2.3.1.16
   3-oxopalmitoyl-CoA + CoA -> acetyl-CoA + myristoyl-CoA  (peroxisome)
   Genes: YALI0E18568g
   Note: Reaction included due to orthology and bidirectional BLAST with S. cerevisiae gene, added by getModelFromHomology

8. acyl-CoA oxidase (tetradecanoyl-CoA), EC 1.3.3.6
   myristoyl-CoA + oxygen -> hydrogen peroxide + trans-tetradec-2-enoyl-CoA  (peroxisome)
   Genes: YALI0D24750g

9. fatty-acid--CoA ligase (tetradecanoate), EC 6.2.1.3
   ATP + CoA + myristate <-> AMP + myristoyl-CoA + diphosphate  (peroxisome)
   Genes: YALI0E16016g
   Note: Reaction included due to orthology with S. cerevisiae gene

10. acetyl-CoA C-acyltransferase (lauroyl-CoA), EC 2.3.1.16
   3-oxotetradecanoyl-CoA + CoA -> acetyl-CoA + lauroyl-CoA  (peroxisome)
   Genes: YALI0E18568g
   Note: Reaction included due to orthology and bidirectional BLAST with S. cerevisiae gene, added by getModelFromHomology

11. acyl-CoA oxidase (dodecanoyl-CoA), EC 1.3.3.6
   lauroyl-CoA + oxygen -> hydrogen peroxide + trans-dodec-2-enoyl-CoA  (peroxisome)
   Genes: YALI0D24750g

12. fatty-acid--CoA ligase (dodecanoate), EC 6.2.1.3
   ATP + CoA + laurate <-> AMP + lauroyl-CoA + diphosphate  (peroxisome)
   Genes: YALI0E16016g
   Note: Reaction included due to orthology with S. cerevisiae gene

13. acetyl-CoA C-acyltransferase (octanoyl-CoA), EC 2.3.1.16
   3-oxodecanoyl-CoA + CoA -> acetyl-CoA + octanoyl-CoA  (peroxisome)
   Genes: YALI0E18568g
   Note: Reaction included due to orthology and bidirectional BLAST with S. cerevisiae gene, added by getModelFromHomology

14. fatty-acid--CoA ligase (octanoate), EC 6.2.1.3
   ATP + CoA + octanoate <-> AMP + octanoyl-CoA + diphosphate  (peroxisome)
   Genes: YALI0E16016g
   Note: Reaction included due to orthology with S. cerevisiae gene

15. acyl-CoA oxidase (octanoyl-CoA), EC 1.3.3.6
   octanoyl-CoA + oxygen -> hydrogen peroxide + trans-oct-2-enoyl-CoA  (peroxisome)
   Genes: YALI0D24750g or YALI0D27654g or YALI0C23859g
   Note: POX3, POX4, POX5

16. acetyl-CoA C-acyltransferase (decanoyl-CoA), EC 2.3.1.16
   3-oxolauroyl-CoA + CoA -> acetyl-CoA + decanoyl-CoA  (peroxisome)
   Genes: YALI0E18568g
   Note: Reaction included due to orthology and bidirectional BLAST with S. cerevisiae gene, added by getModelFromHomology

17. acyl-CoA oxidase (decanoyl-CoA), EC 1.3.3.6
   decanoyl-CoA + oxygen -> hydrogen peroxide + trans-dec-2-enoyl-CoA  (peroxisome)
   Genes: YALI0D24750g

18. fatty-acid--CoA ligase (decanoate), EC 6.2.1.3
   ATP + CoA + decanoate <-> AMP + decanoyl-CoA + diphosphate  (peroxisome)
   Genes: YALI0E16016g
   Note: Reaction included due to orthology with S. cerevisiae gene

19. alanine glyoxylate aminotransferase, EC 2.6.1.44
   glyoxylate + L-alanine -> L-glycine + pyruvate  (cytoplasm)
   Genes: YALI0E16643g
   Note: Reaction included due to bidirectional BLAST with S. cerevisiae gene, added by getModelFromHomology

20. carnitine O-acetyltransferase, EC 2.3.1.7
   (R)-carnitine + acetyl-CoA -> CoA + O-acetylcarnitine  (cytoplasm)
   Genes: YALI0F21197g
   Note: Reaction included due to orthology and bidirectional BLAST with S. cerevisiae gene, added by getModelFromHomology

21. carnitine O-acetyltransferase, EC 2.3.1.7
   CoA + O-acetylcarnitine -> (R)-carnitine + acetyl-CoA  (mitochondrion)
   Genes: YALI0B10340g
   Note: Reaction included due to orthology with S. cerevisiae gene, added by getModelFromHomology

22. catalase, EC 1.11.1.6
   2 hydrogen peroxide -> 2 H2O + oxygen  (cytoplasm)
   Genes: YALI0E34265g or YALI0E34749g or YALI0F30987g

23. catalase, EC 1.11.1.6
   2 hydrogen peroxide -> 2 H2O + oxygen  (peroxisome)
   Genes: YALI0E34265g or YALI0E34749g or YALI0F30987g

24. isocitrate dehydrogenase (NADP), EC 1.1.1.42
   isocitrate + NADP(+) -> 2-oxoglutarate + CO2 + NADPH  (cytoplasm)
   Genes: YALI0F04095g
   Note: Reaction included due to orthology and bidirectional BLAST with S. cerevisiae gene, added by getModelFromHomology

25. mevalonate kinase (atp), EC 2.7.1.36
   (R)-mevalonate + ATP -> (R)-5-phosphomevalonic acid + ADP + H+  (cytoplasm)
   Genes: YALI0B16038g
   Note: Reaction included due to orthology with S. cerevisiae gene, added by getModelFromHomology

26. mevalonate kinase (ctp), EC 2.7.1.36
   (R)-mevalonate + CTP -> (R)-5-phosphomevalonic acid + CDP + H+  (cytoplasm)
   Genes: YALI0B16038g
   Note: Reaction included due to orthology with S. cerevisiae gene, added by getModelFromHomology

27. mevalonate kinase (gtp), EC 2.7.1.36
   (R)-mevalonate + GTP -> (R)-5-phosphomevalonic acid + GDP + H+  (cytoplasm)
   Genes: YALI0B16038g
   Note: Reaction included due to orthology with S. cerevisiae gene, added by getModelFromHomology

28. mevalonate kinase (UTP), EC 2.7.1.36
   (R)-mevalonate + UTP -> (R)-5-phosphomevalonic acid + H+ + UDP  (cytoplasm)
   Genes: YALI0B16038g
   Note: Reaction included due to orthology with S. cerevisiae gene, added by getModelFromHomology

29. NAD diphosphatase, EC 3.6.1.22
   H2O + NAD -> AMP + 2 H+ + NMN  (peroxisome)
   Genes: YALI0F08283g
   Note: Reaction included due to orthology with S. cerevisiae gene, added by getModelFromHomology

30. isocitrate dehydrogenase, EC 1.1.1.42
   isocitrate + NADP(+) -> 2-oxoglutarate + CO2 + NADPH  (mitochondrion)
   Genes: YALI0F04095g
   Note: Reaction included due to bidirectional BLAST with S. cerevisiae gene, added by getModelFromHomology

31. fatty-acid--CoA ligase (dodecanoate), ER membrane, EC 6.2.1.3
   CoA + ATP + laurate <-> lauroyl-CoA + AMP + diphosphate  (endoplasmic reticulum membrane)
   Genes: YALI0D17864g
   Note: Reaction included due to orthology and bidirectional BLAST with S. cerevisiae gene, added by getModelFromHomology

32. fatty-acid--CoA ligase (tetradecanoate), ER membrane, EC 6.2.1.3
   CoA + ATP + myristate <-> myristoyl-CoA + AMP + diphosphate  (endoplasmic reticulum membrane)
   Genes: YALI0D17864g
   Note: Reaction included due to orthology and bidirectional BLAST with S. cerevisiae gene, added by getModelFromHomology

33. fatty-acid--CoA ligase (hexadecanoate), ER membrane, EC 6.2.1.3
   CoA + ATP + palmitate <-> palmitoyl-CoA + AMP + diphosphate  (endoplasmic reticulum membrane)
   Genes: YALI0D17864g
   Note: Reaction included due to orthology and bidirectional BLAST with S. cerevisiae gene, added by getModelFromHomology

34. fatty-acid--CoA ligase (hexadecenoate), ER membrane, EC 6.2.1.3
   CoA + ATP + palmitoleate <-> palmitoleoyl-CoA + AMP + diphosphate  (endoplasmic reticulum membrane)
   Genes: YALI0D17864g
   Note: Reaction included due to orthology and bidirectional BLAST with S. cerevisiae gene, added by getModelFromHomology

35. fatty-acid--CoA ligase (octadecanoate), ER membrane, EC 6.2.1.3
   CoA + ATP + stearate <-> stearoyl-CoA + AMP + diphosphate  (endoplasmic reticulum membrane)
   Genes: YALI0D17864g
   Note: Reaction included due to orthology and bidirectional BLAST with S. cerevisiae gene, added by getModelFromHomology

36. fatty-acid--CoA ligase (octadecenoate), ER membrane, EC 6.2.1.3
   CoA + ATP + oleate <-> oleoyl-CoA + AMP + diphosphate  (endoplasmic reticulum membrane)
   Genes: YALI0D17864g
   Note: Reaction included due to orthology and bidirectional BLAST with S. cerevisiae gene, added by getModelFromHomology

37. fatty-acid--CoA ligase (dodecanoate), lipid particle, EC 6.2.1.3
   CoA + ATP + laurate <-> diphosphate + AMP + lauroyl-CoA  (lipid particle)
   Genes: YALI0D17864g
   Note: Reaction included due to orthology and bidirectional BLAST with S. cerevisiae gene, added by getModelFromHomology

38. fatty-acid--CoA ligase (tetradecanoate), lipid particle, EC 6.2.1.3
   CoA + ATP + myristate <-> diphosphate + AMP + myristoyl-CoA  (lipid particle)
   Genes: YALI0D17864g
   Note: Reaction included due to orthology and bidirectional BLAST with S. cerevisiae gene, added by getModelFromHomology

39. fatty-acid--CoA ligase (hexadecanoate), lipid particle, EC 6.2.1.3
   CoA + ATP + palmitate <-> diphosphate + AMP + palmitoyl-CoA  (lipid particle)
   Genes: YALI0D17864g
   Note: Reaction included due to orthology and bidirectional BLAST with S. cerevisiae gene, added by getModelFromHomology

40. fatty-acid--CoA ligase (hexadecenoate), lipid particle, EC 6.2.1.3
   CoA + ATP + palmitoleate <-> diphosphate + AMP + palmitoleoyl-CoA  (lipid particle)
   Genes: YALI0D17864g
   Note: Reaction included due to orthology and bidirectional BLAST with S. cerevisiae gene, added by getModelFromHomology

41. fatty-acid--CoA ligase (octadecanoate), lipid particle, EC 6.2.1.3
   CoA + ATP + stearate <-> diphosphate + AMP + stearoyl-CoA  (lipid particle)
   Genes: YALI0D17864g
   Note: Reaction included due to orthology and bidirectional BLAST with S. cerevisiae gene, added by getModelFromHomology

42. fatty-acid--CoA ligase (octadecenoate), lipid particle, EC 6.2.1.3
   CoA + ATP + oleate <-> diphosphate + AMP + oleoyl-CoA  (lipid particle)
   Genes: YALI0D17864g
   Note: Reaction included due to orthology and bidirectional BLAST with S. cerevisiae gene, added by getModelFromHomology

43. fatty-acid--CoA ligase (arachidate), cell envelope, EC 6.2.1.3
   ATP + CoA + arachidate <-> AMP + diphosphate + icosanoyl-CoA  (cell envelope)
   Genes: YALI0D17864g
   Note: Reaction included due to orthology and bidirectional BLAST with S. cerevisiae gene, added by getModelFromHomology

44. fatty-acid--CoA ligase (behenate), cell envelope, EC 6.2.1.3
   ATP + CoA + behenate <-> AMP + diphosphate + docosanoyl-CoA  (cell envelope)
   Genes: YALI0D17864g
   Note: Reaction included due to orthology and bidirectional BLAST with S. cerevisiae gene, added by getModelFromHomology

45. fatty-acid--CoA ligase (lignoceric acid), cell envelope, EC 6.2.1.3
   ATP + CoA + lignoceric acid <-> AMP + diphosphate + tetracosanoyl-CoA  (cell envelope)
   Genes: YALI0D17864g
   Note: Reaction included due to orthology and bidirectional BLAST with S. cerevisiae gene, added by getModelFromHomology

46. fatty-acid--CoA ligase (cerotic acid), cell envelope, EC 6.2.1.3
   ATP + CoA + cerotic acid <-> AMP + diphosphate + hexacosanoyl-CoA  (cell envelope)
   Genes: YALI0D17864g
   Note: Reaction included due to orthology and bidirectional BLAST with S. cerevisiae gene, added by getModelFromHomology

47. fatty acyl-CoA transport via ABC system (C12:0)
   ATP [cytoplasm] + H2O [cytoplasm] + lauroyl-CoA [cytoplasm] -> ADP [cytoplasm] + H+ [cytoplasm] + lauroyl-CoA [peroxisome] + phosphate [cytoplasm]
   Genes: YALI0D04246g and YALI0A06655g
   Note: Reaction included due to orthology with S. cerevisiae gene, added by getModelFromHomology

48. fatty acyl-CoA transport via ABC system (C14:0)
   ATP [cytoplasm] + H2O [cytoplasm] + myristoyl-CoA [cytoplasm] -> ADP [cytoplasm] + H+ [cytoplasm] + myristoyl-CoA [peroxisome] + phosphate [cytoplasm]
   Genes: YALI0D04246g and YALI0A06655g
   Note: Reaction included due to orthology with S. cerevisiae gene, added by getModelFromHomology

49. fatty acyl-CoA transport via ABC system (C16:0)
   ATP [cytoplasm] + H2O [cytoplasm] + palmitoyl-CoA [cytoplasm] -> ADP [cytoplasm] + H+ [cytoplasm] + palmitoyl-CoA [peroxisome] + phosphate [cytoplasm]
   Genes: YALI0D04246g and YALI0A06655g
   Note: Reaction included due to orthology with S. cerevisiae gene, added by getModelFromHomology

50. fatty acyl-CoA transport via ABC system (C16:1)
   ATP [cytoplasm] + H2O [cytoplasm] + palmitoleoyl-CoA [cytoplasm] -> ADP [cytoplasm] + H+ [cytoplasm] + phosphate [cytoplasm] + palmitoleoyl-CoA [peroxisome]
   Genes: YALI0D04246g and YALI0A06655g
   Note: Reaction included due to orthology with S. cerevisiae gene, added by getModelFromHomology

51. acyl-CoA oxidase (palmitoleoyl-CoA), EC 1.3.3.6
   oxygen + palmitoleoyl-CoA -> hydrogen peroxide + trans-2,cis-9-hexadecadienoyl-CoA  (peroxisome)
   Genes: YALI0E32835g or YALI0E06567g or YALI0D24750g or YALI0C23859g or YALI0E27654g or YALI0F10857g
   Note: POX2, POX4, POX5

52. fatty acyl-CoA transport via ABC system (C18:0)
   ATP [cytoplasm] + H2O [cytoplasm] + stearoyl-CoA [cytoplasm] -> ADP [cytoplasm] + H+ [cytoplasm] + phosphate [cytoplasm] + stearoyl-CoA [peroxisome]
   Genes: YALI0D04246g and YALI0A06655g
   Note: Reaction included due to orthology with S. cerevisiae gene, added by getModelFromHomology

53. acyl-CoA oxidase (octadecanoyl-CoA), EC 1.3.3.6
   oxygen + stearoyl-CoA -> hydrogen peroxide + trans-octadec-2-enoyl-CoA  (peroxisome)
   Genes: YALI0D24750g

54. fatty acyl-CoA transport via ABC system (C18:1)
   ATP [cytoplasm] + H2O [cytoplasm] + oleoyl-CoA [cytoplasm] -> ADP [cytoplasm] + H+ [cytoplasm] + oleoyl-CoA [peroxisome] + phosphate [cytoplasm]
   Genes: YALI0D04246g and YALI0A06655g
   Note: Reaction included due to orthology with S. cerevisiae gene, added by getModelFromHomology

55. acyl-CoA oxidase (oleoyl-CoA), EC 1.3.3.6
   oleoyl-CoA + oxygen -> hydrogen peroxide + trans-2,cis-9-octadecadienoyl-CoA  (peroxisome)
   Genes: YALI0E32835g or YALI0E06567g or YALI0D24750g or YALI0C23859g or YALI0E27654g or YALI0F10857g
   Note: POX2, POX4, POX5

56. fatty acyl-CoA transport via ABC system (C20:0)
   ATP [cytoplasm] + H2O [cytoplasm] + icosanoyl-CoA [cytoplasm] -> ADP [cytoplasm] + H+ [cytoplasm] + phosphate [cytoplasm] + icosanoyl-CoA [peroxisome]
   Genes: YALI0D04246g and YALI0A06655g
   Note: Reaction included due to orthology with S. cerevisiae gene, added by getModelFromHomology

57. acyl-CoA oxidase (icosanoyl-CoA), EC 1.3.3.6
   oxygen + icosanoyl-CoA -> hydrogen peroxide + trans-icos-2-enoyl-CoA  (peroxisome)
   Genes: YALI0E32835g or YALI0E06567g or YALI0D24750g or YALI0C23859g or YALI0E27654g or YALI0F10857g
   Note: POX2, POX4, POX5

58. fatty acyl-CoA transport via ABC system (C22:0)
   ATP [cytoplasm] + H2O [cytoplasm] + docosanoyl-CoA [cytoplasm] -> ADP [cytoplasm] + H+ [cytoplasm] + phosphate [cytoplasm] + docosanoyl-CoA [peroxisome]
   Genes: YALI0D04246g and YALI0A06655g
   Note: Reaction included due to orthology with S. cerevisiae gene, added by getModelFromHomology

59. acyl-CoA oxidase (docosanoyl-CoA), EC 1.3.3.6
   oxygen + docosanoyl-CoA -> hydrogen peroxide + trans-docos-2-enoyl-CoA  (peroxisome)
   Genes: YALI0E32835g or YALI0E06567g or YALI0D24750g or YALI0C23859g or YALI0E27654g or YALI0F10857g
   Note: POX2, POX4, POX5

60. fatty acyl-CoA transport via ABC system (C24:0)
   ATP [cytoplasm] + H2O [cytoplasm] + tetracosanoyl-CoA [cytoplasm] -> ADP [cytoplasm] + H+ [cytoplasm] + phosphate [cytoplasm] + tetracosanoyl-CoA [peroxisome]
   Genes: YALI0D04246g and YALI0A06655g
   Note: Reaction included due to orthology with S. cerevisiae gene, added by getModelFromHomology

61. fatty acyl-CoA transport via ABC system (C26:0)
   ATP [cytoplasm] + H2O [cytoplasm] + hexacosanoyl-CoA [cytoplasm] -> ADP [cytoplasm] + H+ [cytoplasm] + hexacosanoyl-CoA [peroxisome] + phosphate [cytoplasm]
   Genes: YALI0D04246g and YALI0A06655g
   Note: Reaction included due to orthology with S. cerevisiae gene, added by getModelFromHomology

62. acyl-CoA oxidase (hexacosanoyl-CoA), EC 1.3.3.6
   hexacosanoyl-CoA + oxygen -> hydrogen peroxide + trans-hexacos-2-enoyl-CoA  (peroxisome)
   Genes: YALI0D24750g

63. acetyl-CoA C-acyltransferase (acetyl-CoA), EC 2.3.1.16
   CoA + acetoacetyl-CoA -> 2 acetyl-CoA  (peroxisome)
   Genes: YALI0E18568g
   Note: Reaction included due to orthology and bidirectional BLAST with S. cerevisiae gene, added by getModelFromHomology

64. acetyl-CoA C-acyltransferase (butanoyl-CoA), EC 2.3.1.16
   CoA + 3-oxohexanoyl-CoA -> acetyl-CoA + butanoyl-CoA  (peroxisome)
   Genes: YALI0E18568g
   Note: Reaction included due to orthology and bidirectional BLAST with S. cerevisiae gene, added by getModelFromHomology

65. acyl-CoA oxidase (butanoyl-CoA), EC 1.3.3.6
   oxygen + butanoyl-CoA -> hydrogen peroxide + trans-but-2-enoyl-CoA  (peroxisome)
   Genes: YALI0D24750g or YALI0D27654g or YALI0C23859g
   Note: POX3, POX4, POX5

66. acetyl-CoA C-acyltransferase (hexanoyl-CoA), EC 2.3.1.16
   CoA + 3-oxooctanoyl-CoA -> acetyl-CoA + hexanoyl-CoA  (peroxisome)
   Genes: YALI0E18568g
   Note: Reaction included due to orthology and bidirectional BLAST with S. cerevisiae gene, added by getModelFromHomology

67. acyl-CoA oxidase (hexanoyl-CoA), EC 1.3.3.6
   oxygen + hexanoyl-CoA -> hydrogen peroxide + trans-hex-2-enoyl-CoA  (peroxisome)
   Genes: YALI0D24750g or YALI0D27654g or YALI0C23859g
   Note: POX3, POX4, POX5

68. acetyl-CoA C-acyltransferase (stearoyl-CoA), EC 2.3.1.16
   CoA + 3-oxoicosanoyl-CoA -> acetyl-CoA + stearoyl-CoA  (peroxisome)
   Genes: YALI0E18568g
   Note: Reaction included due to orthology and bidirectional BLAST with S. cerevisiae gene, added by getModelFromHomology

69. acetyl-CoA C-acyltransferase (icosanoyl-CoA), EC 2.3.1.16
   CoA + 3-oxodocosanoyl-CoA -> acetyl-CoA + icosanoyl-CoA  (peroxisome)
   Genes: YALI0E18568g
   Note: Reaction included due to orthology and bidirectional BLAST with S. cerevisiae gene, added by getModelFromHomology

70. acetyl-CoA C-acyltransferase (docosanoyl-CoA), EC 2.3.1.16
   CoA + 3-oxotetracosanoyl-CoA -> acetyl-CoA + docosanoyl-CoA  (peroxisome)
   Genes: YALI0E18568g
   Note: Reaction included due to orthology and bidirectional BLAST with S. cerevisiae gene, added by getModelFromHomology

71. acetyl-CoA C-acyltransferase (cis-tetradec-7-enoyl-CoA), EC 2.3.1.16
   CoA + 3-oxo-cis-hexadec-9-enoyl-CoA -> acetyl-CoA + cis-tetradec-7-enoyl-CoA  (peroxisome)
   Genes: YALI0E18568g
   Note: Reaction included due to orthology and bidirectional BLAST with S. cerevisiae gene, added by getModelFromHomology

72. acyl-CoA oxidase (cis-tetradec-7-enoyl-CoA), EC 1.3.3.6
   oxygen + cis-tetradec-7-enoyl-CoA -> hydrogen peroxide + trans-2,cis-7-tetradecadienoyl-CoA  (peroxisome)
   Genes: YALI0E32835g or YALI0E06567g or YALI0D24750g or YALI0C23859g or YALI0E27654g or YALI0F10857g
   Note: POX2, POX4, POX5

73. acetyl-CoA C-acyltransferase (cis-dodec-5-enoyl-CoA), EC 2.3.1.16
   CoA + 3-oxo-cis-tetradec-7-enoyl-CoA -> acetyl-CoA + cis-dodec-5-enoyl-CoA  (peroxisome)
   Genes: YALI0E18568g
   Note: Reaction included due to orthology and bidirectional BLAST with S. cerevisiae gene, added by getModelFromHomology

74. acyl-CoA oxidase (cis-dodec-5-enoyl-CoA), EC 1.3.3.6
   oxygen + cis-dodec-5-enoyl-CoA -> hydrogen peroxide + trans-2,cis-5-dodecadienoyl-CoA  (peroxisome)
   Genes: YALI0E32835g or YALI0E06567g or YALI0D24750g or YALI0C23859g or YALI0E27654g or YALI0F10857g
   Note: POX2, POX4, POX5

75. acetyl-CoA C-acyltransferase (cis-dec-3-enoyl-CoA), EC 2.3.1.16
   CoA + 3-oxo-cis-dodec-5-enoyl-CoA -> acetyl-CoA + cis-dec-3-enoyl-CoA  (peroxisome)
   Genes: YALI0E18568g
   Note: Reaction included due to orthology and bidirectional BLAST with S. cerevisiae gene, added by getModelFromHomology

76. acetyl-CoA C-acyltransferase (cis-hexadec-7-enoyl-CoA), EC 2.3.1.16
   CoA + 3-oxo-cis-octadec-9-enoyl-CoA -> acetyl-CoA + cis-hexadec-7-enoyl-CoA  (peroxisome)
   Genes: YALI0E18568g
   Note: Reaction included due to orthology and bidirectional BLAST with S. cerevisiae gene, added by getModelFromHomology

77. acyl-CoA oxidase (cis-hexadec-7-enoyl-CoA), EC 1.3.3.6
   oxygen + cis-hexadec-7-enoyl-CoA -> hydrogen peroxide + trans-2,cis-7-hexadecadienoyl-CoA  (peroxisome)
   Genes: YALI0E32835g or YALI0E06567g or YALI0D24750g or YALI0C23859g or YALI0E27654g or YALI0F10857g
   Note: POX2, POX4, POX5

78. acetyl-CoA C-acyltransferase (cis-tetradec-5-enoyl-CoA), EC 2.3.1.16
   CoA + 3-oxo-cis-hexadec-7-enoyl-CoA -> acetyl-CoA + cis-tetradec-5-enoyl-CoA  (peroxisome)
   Genes: YALI0E18568g
   Note: Reaction included due to orthology and bidirectional BLAST with S. cerevisiae gene, added by getModelFromHomology

79. acyl-CoA oxidase (cis-tetradec-5-enoyl-CoA), EC 1.3.3.6
   oxygen + cis-tetradec-5-enoyl-CoA -> hydrogen peroxide + trans-2,cis-5-tetradecadienoyl-CoA  (peroxisome)
   Genes: YALI0E32835g or YALI0E06567g or YALI0D24750g or YALI0C23859g or YALI0E27654g or YALI0F10857g
   Note: POX2, POX4, POX5

80. acetyl-CoA C-acyltransferase (cis-dodec-3-enoyl-CoA), EC 2.3.1.16
   CoA + 3-oxo-cis-tetradec-5-enoyl-CoA -> acetyl-CoA + cis-dodec-3-enoyl-CoA  (peroxisome)
   Genes: YALI0E18568g
   Note: Reaction included due to orthology and bidirectional BLAST with S. cerevisiae gene, added by getModelFromHomology

81. 2,4-dienoyl-CoA reductase (trans-2,trans-4-dodecadienoyl-CoA), EC 1.3.1.34
   H+ + NADPH + trans-2,trans-4-dodecadienoyl-CoA -> NADP(+) + trans-dodec-3-enoyl-CoA  (peroxisome)
   Genes: YALI0C03003g or YALI0D01694g or YALI0E14322g
   Note: Reaction included due to orthology and bidirectional BLAST with S. cerevisiae gene, added by getModelFromHomology

82. isocitrate dehydrogenase (NADP+), peroxisomal, EC 1.1.1.42
   isocitrate + NADP(+) -> 2-oxoglutarate + CO2 + NADPH  (peroxisome)
   Genes: YALI0F04095g
   Note: Reaction included due to orthology and bidirectional BLAST with S. cerevisiae gene, added by getModelFromHomology

83. 2,4-dienoyl-CoA reductase (trans-2,trans-4-tetradecadienoyl-CoA), EC 1.3.1.34
   H+ + NADPH + trans-2,trans-4-tetradecadienoyl-CoA -> NADP(+) + trans-tetradec-3-enoyl-CoA  (peroxisome)
   Genes: YALI0C03003g or YALI0D01694g or YALI0E14322g
   Note: Reaction included due to orthology and bidirectional BLAST with S. cerevisiae gene, added by getModelFromHomology

Subsystem: Peroxisome